C_symbiosum (DriesClose/Validation-PaRMMoSaHN): adenine and adenosine salvage V
Organism: an organism or community that the file does not name
13 reactions and 3 genes.

1. Adenosine aminohydrolase, EC 3.5.4.4
   H2O + H+ + Adenosine -> NH3 + Inosine  (cytosol)
   Genes: NOEMGP_02775
   KEGG R01560; MetaNetX MNXR95432

2. inosine:phosphate alpha-D-ribosyltransferase, EC 2.4.2.1
   Phosphate + Inosine <-> Ribose 1-phosphate + HYXN  (cytosol)
   Genes: NOEMGP_01400 or NOEMGP_02775
   KEGG R01863; MetaNetX MNXR103347

3. Deoxyinosine:orthophosphate ribosyltransferase, EC 2.4.2.2, 2.4.2.4
   Phosphate + Deoxyinosine <-> HYXN + deoxyribose-1-phosphate  (cytosol)
   Genes: NOEMGP_01400 or NOEMGP_02775 or NOEMGP_05580
   KEGG R02748; MetaNetX MNXR103348

4. Deoxyguanosine:orthophosphate ribosyltransferase, EC 2.4.2.2, 2.4.2.4
   Phosphate + Deoxyguanosine <-> Guanine + deoxyribose-1-phosphate  (cytosol)
   Genes: NOEMGP_01400 or NOEMGP_02775 or NOEMGP_05580
   KEGG R01969; MetaNetX MNXR103346

5. guanosine:phosphate alpha-D-ribosyltransferase, EC 2.4.2.1
   Phosphate + Guanosine <-> Ribose 1-phosphate + Guanine  (cytosol)
   Genes: NOEMGP_01400 or NOEMGP_02775
   KEGG R02147; MetaNetX MNXR103345

6. Adenosine:phosphate alpha-D-ribosyltransferase, EC 2.4.2.1
   Phosphate + Adenosine <-> Adenine + Ribose 1-phosphate  (cytosol)
   Genes: NOEMGP_01400 or NOEMGP_02775
   KEGG R01561; MetaNetX MNXR103343

7. Deoxyadenosine:orthophosphate ribosyltransferase, EC 2.4.2.1
   Phosphate + Deoxyadenosine <-> Adenine + deoxyribose-1-phosphate  (cytosol)
   Genes: NOEMGP_01400 or NOEMGP_02775
   KEGG R02557; MetaNetX MNXR103344

8. deoxyuridine:orthophosphate 2-deoxy-D-ribosyltransferase, EC 2.4.2.2, 2.4.2.4
   Phosphate + Deoxyuridine <-> Uracil + deoxyribose-1-phosphate  (cytosol)
   Genes: NOEMGP_01400 or NOEMGP_02775 or NOEMGP_05580
   KEGG R02484; MetaNetX MNXR97818

9. purine-nucleoside:phosphate ribosyltransferase, EC 2.4.2.1
   Phosphate + Nebularine <-> Ribose 1-phosphate + Purine  (cytosol)
   Genes: NOEMGP_01400 or NOEMGP_02775
   KEGG R08368; MetaNetX MNXR103350

10. N-Ribosylnicotinamide:orthophosphate ribosyltransferase, EC 2.4.2.1
   Phosphate + N-Ribosylnicotinamide -> H+ + Ribose 1-phosphate + Nicotinamide  (cytosol)
   Genes: NOEMGP_01400 or NOEMGP_02775
   KEGG R02294; MetaNetX MNXR103048

11. Nicotinate D-ribonucleoside:orthophosphate ribosyltransferase, EC 2.4.2.1
   Phosphate + Nicotinate D-ribonucleoside -> H+ + Ribose 1-phosphate + Niacin  (cytosol)
   Genes: NOEMGP_01400 or NOEMGP_02775
   KEGG R02295; MetaNetX MNXR102011

12. Xanthosine:orthophosphate ribosyltransferase, EC 2.4.2.1
   Phosphate + Xanthosine -> Ribose 1-phosphate + XAN  (cytosol)
   Genes: NOEMGP_01400 or NOEMGP_02775
   KEGG R02297; MetaNetX MNXR103349

13. Deoxyadenosine aminohydrolase, EC 3.5.4.4
   H2O + H+ + Deoxyadenosine -> NH3 + Deoxyinosine  (cytosol)
   Genes: NOEMGP_02775
   KEGG R02556; MetaNetX MNXR97076

Genes: NOEMGP_02775, NOEMGP_01400, NOEMGP_05580